P3_B1 (Mvgnu/glyclact): Nitrogen metabolism
Organism: an organism or community that the file does not name
3 reactions and 1 gene.
The model file names no subsystems; reactions are grouped by the subsystem or pathway that their identifiers have in BiGG, VMH, KEGG or MetaCyc, so a group may be only a fragment of its pathway.

1. Agmatine deaminase, EC 3.5.3.12
   Agmatine + H2O → N-Carbamoylputrescine + Ammonium  (cytosol)
   Genes: HABNMBOG_00859

2. N-carbamoylputrescine amidohydrolase
   N-Carbamoylputrescine + 2 H2O + H+ → Bicarbonate + Ammonium + Putrescine  (cytosol)

3. ANDO1
   Anthranilate + NADH + O2 + 2 H+ → Catechol + CO2 + NAD+ + Ammonia  (cytosol)